modelKMX_SOD (edkerk/pcSecYeastSpecies): Reactions with no subsystem (part 106 of 106)
Organism: an organism or community that the file does not name
17127 reactions and 738 genes.

17102. r_KLMA_70417_peptide_translation
   1355 ATP + 2710 H2O + 1355 GTP + 47 Val-tRNA(Val) + 38 Ile-tRNA(Ile) + 72 Leu-tRNA(Leu) + 7 Trp-tRNA(Trp) + 17 Met-tRNA(Met) + 9 Cys-tRNA(Cys) + 15 His-tRNA(His) + 22 Tyr-tRNA(Tyr) + 34 Ala-tRNA(Ala) + 33 Asn-tRNA(Asn) + 28 Gln-tRNA(Gln) + 25 Gly-tRNA(Gly) + 58 Lys-tRNA(Lys) + 34 Phe-tRNA(Phe) + 23 Pro-tRNA(Pro) + 53 Ser-tRNA(Ser) + 27 Thr-tRNA(Thr) + 42 Asp-tRNA(Asp) + 38 s_0428 + 55 s_0748 -> 2710 H+ + 1355 ADP + 2710 phosphate + 1355 GDP + 47 tRNA(Val), cytoplasmic + 38 tRNA(Ile), cytoplasmic + 72 tRNA(Leu), cytoplasmic + 7 tRNA(Trp), cytoplasmic + 17 tRNA(Met), cytoplasmic + 9 tRNA(Cys), cytoplasmic + 15 tRNA(His), cytoplasmic + 22 tRNA(Tyr), cytoplasmic + 34 tRNA(Ala), cytoplasmic + 33 tRNA(Asn), cytoplasmic + 28 tRNA(Gln), cytoplasmic + 25 tRNA(Gly), cytoplasmic + 58 tRNA(Lys), cytoplasmic + 34 tRNA(Phe), cytoplasmic + 23 tRNA(Pro), cytoplasmic + 53 tRNA(Ser), cytoplasmic + 27 tRNA(Thr), cytoplasmic + 42 tRNA(Asp), cytoplasmic + 38 s_1583 + 55 s_1591 + KLMA 70417 peptide  (cytoplasm)

17103. r_KLMA_70419_peptide_translation
   991 ATP + 1982 H2O + 991 GTP + 28 Val-tRNA(Val) + 18 Ile-tRNA(Ile) + 34 Leu-tRNA(Leu) + 2 Trp-tRNA(Trp) + 12 Met-tRNA(Met) + 8 His-tRNA(His) + 14 Tyr-tRNA(Tyr) + 43 Ala-tRNA(Ala) + 19 Asn-tRNA(Asn) + 19 Gln-tRNA(Gln) + 23 Gly-tRNA(Gly) + 52 Lys-tRNA(Lys) + 19 Phe-tRNA(Phe) + 22 Pro-tRNA(Pro) + 35 Ser-tRNA(Ser) + 13 Thr-tRNA(Thr) + 54 Asp-tRNA(Asp) + 21 s_0428 + 59 s_0748 -> 1982 H+ + 991 ADP + 1982 phosphate + 991 GDP + 28 tRNA(Val), cytoplasmic + 18 tRNA(Ile), cytoplasmic + 34 tRNA(Leu), cytoplasmic + 2 tRNA(Trp), cytoplasmic + 12 tRNA(Met), cytoplasmic + 8 tRNA(His), cytoplasmic + 14 tRNA(Tyr), cytoplasmic + 43 tRNA(Ala), cytoplasmic + 19 tRNA(Asn), cytoplasmic + 19 tRNA(Gln), cytoplasmic + 23 tRNA(Gly), cytoplasmic + 52 tRNA(Lys), cytoplasmic + 19 tRNA(Phe), cytoplasmic + 22 tRNA(Pro), cytoplasmic + 35 tRNA(Ser), cytoplasmic + 13 tRNA(Thr), cytoplasmic + 54 tRNA(Asp), cytoplasmic + 21 s_1583 + 59 s_1591 + KLMA 70419 peptide  (cytoplasm)

17104. r_KLMA_70422_peptide_translation
   945 ATP + 1890 H2O + 945 GTP + 33 Val-tRNA(Val) + 29 Ile-tRNA(Ile) + 34 Leu-tRNA(Leu) + 3 Trp-tRNA(Trp) + 12 Met-tRNA(Met) + 6 Cys-tRNA(Cys) + 2 His-tRNA(His) + 11 Tyr-tRNA(Tyr) + 38 Ala-tRNA(Ala) + 14 Asn-tRNA(Asn) + 13 Gln-tRNA(Gln) + 36 Gly-tRNA(Gly) + 38 Lys-tRNA(Lys) + 14 Phe-tRNA(Phe) + 29 Pro-tRNA(Pro) + 30 Ser-tRNA(Ser) + 24 Thr-tRNA(Thr) + 30 Asp-tRNA(Asp) + 32 s_0428 + 44 s_0748 -> 1890 H+ + 945 ADP + 1890 phosphate + 945 GDP + 33 tRNA(Val), cytoplasmic + 29 tRNA(Ile), cytoplasmic + 34 tRNA(Leu), cytoplasmic + 3 tRNA(Trp), cytoplasmic + 12 tRNA(Met), cytoplasmic + 6 tRNA(Cys), cytoplasmic + 2 tRNA(His), cytoplasmic + 11 tRNA(Tyr), cytoplasmic + 38 tRNA(Ala), cytoplasmic + 14 tRNA(Asn), cytoplasmic + 13 tRNA(Gln), cytoplasmic + 36 tRNA(Gly), cytoplasmic + 38 tRNA(Lys), cytoplasmic + 14 tRNA(Phe), cytoplasmic + 29 tRNA(Pro), cytoplasmic + 30 tRNA(Ser), cytoplasmic + 24 tRNA(Thr), cytoplasmic + 30 tRNA(Asp), cytoplasmic + 32 s_1583 + 44 s_1591 + KLMA 70422 peptide  (cytoplasm)

17105. r_KLMA_70440_peptide_translation
   625 ATP + 1250 H2O + 625 GTP + 30 Val-tRNA(Val) + 14 Ile-tRNA(Ile) + 26 Leu-tRNA(Leu) + 3 Trp-tRNA(Trp) + 22 Met-tRNA(Met) + Cys-tRNA(Cys) + 10 His-tRNA(His) + 7 Tyr-tRNA(Tyr) + 18 Ala-tRNA(Ala) + 16 Asn-tRNA(Asn) + 18 Gln-tRNA(Gln) + 19 Gly-tRNA(Gly) + 21 Lys-tRNA(Lys) + 8 Phe-tRNA(Phe) + 9 Pro-tRNA(Pro) + 19 Ser-tRNA(Ser) + 15 Thr-tRNA(Thr) + 17 Asp-tRNA(Asp) + 15 s_0428 + 24 s_0748 -> 1250 H+ + 625 ADP + 1250 phosphate + 625 GDP + 30 tRNA(Val), cytoplasmic + 14 tRNA(Ile), cytoplasmic + 26 tRNA(Leu), cytoplasmic + 3 tRNA(Trp), cytoplasmic + 22 tRNA(Met), cytoplasmic + tRNA(Cys), cytoplasmic + 10 tRNA(His), cytoplasmic + 7 tRNA(Tyr), cytoplasmic + 18 tRNA(Ala), cytoplasmic + 16 tRNA(Asn), cytoplasmic + 18 tRNA(Gln), cytoplasmic + 19 tRNA(Gly), cytoplasmic + 21 tRNA(Lys), cytoplasmic + 8 tRNA(Phe), cytoplasmic + 9 tRNA(Pro), cytoplasmic + 19 tRNA(Ser), cytoplasmic + 15 tRNA(Thr), cytoplasmic + 17 tRNA(Asp), cytoplasmic + 15 s_1583 + 24 s_1591 + KLMA 70440 peptide  (cytoplasm)

17106. r_KLMA_70445_peptide_translation
   417 ATP + 834 H2O + 417 GTP + 10 Val-tRNA(Val) + 11 Ile-tRNA(Ile) + 16 Leu-tRNA(Leu) + 2 Met-tRNA(Met) + 2 His-tRNA(His) + 2 Tyr-tRNA(Tyr) + 13 Ala-tRNA(Ala) + 9 Asn-tRNA(Asn) + 10 Gln-tRNA(Gln) + 9 Gly-tRNA(Gly) + 39 Lys-tRNA(Lys) + 4 Phe-tRNA(Phe) + 4 Pro-tRNA(Pro) + 15 Ser-tRNA(Ser) + 12 Thr-tRNA(Thr) + 9 Asp-tRNA(Asp) + 20 s_0428 + 21 s_0748 -> 834 H+ + 417 ADP + 834 phosphate + 417 GDP + 10 tRNA(Val), cytoplasmic + 11 tRNA(Ile), cytoplasmic + 16 tRNA(Leu), cytoplasmic + 2 tRNA(Met), cytoplasmic + 2 tRNA(His), cytoplasmic + 2 tRNA(Tyr), cytoplasmic + 13 tRNA(Ala), cytoplasmic + 9 tRNA(Asn), cytoplasmic + 10 tRNA(Gln), cytoplasmic + 9 tRNA(Gly), cytoplasmic + 39 tRNA(Lys), cytoplasmic + 4 tRNA(Phe), cytoplasmic + 4 tRNA(Pro), cytoplasmic + 15 tRNA(Ser), cytoplasmic + 12 tRNA(Thr), cytoplasmic + 9 tRNA(Asp), cytoplasmic + 20 s_1583 + 21 s_1591 + KLMA 70445 peptide  (cytoplasm)

17107. r_KLMA_70449_peptide_translation
   1197 ATP + 2394 H2O + 1197 GTP + 35 Val-tRNA(Val) + 53 Ile-tRNA(Ile) + 56 Leu-tRNA(Leu) + 6 Trp-tRNA(Trp) + 13 Met-tRNA(Met) + 5 Cys-tRNA(Cys) + 9 His-tRNA(His) + 16 Tyr-tRNA(Tyr) + 32 Ala-tRNA(Ala) + 23 Asn-tRNA(Asn) + 24 Gln-tRNA(Gln) + 27 Gly-tRNA(Gly) + 55 Lys-tRNA(Lys) + 28 Phe-tRNA(Phe) + 26 Pro-tRNA(Pro) + 49 Ser-tRNA(Ser) + 35 Thr-tRNA(Thr) + 39 Asp-tRNA(Asp) + 31 s_0428 + 36 s_0748 -> 2394 H+ + 1197 ADP + 2394 phosphate + 1197 GDP + 35 tRNA(Val), cytoplasmic + 53 tRNA(Ile), cytoplasmic + 56 tRNA(Leu), cytoplasmic + 6 tRNA(Trp), cytoplasmic + 13 tRNA(Met), cytoplasmic + 5 tRNA(Cys), cytoplasmic + 9 tRNA(His), cytoplasmic + 16 tRNA(Tyr), cytoplasmic + 32 tRNA(Ala), cytoplasmic + 23 tRNA(Asn), cytoplasmic + 24 tRNA(Gln), cytoplasmic + 27 tRNA(Gly), cytoplasmic + 55 tRNA(Lys), cytoplasmic + 28 tRNA(Phe), cytoplasmic + 26 tRNA(Pro), cytoplasmic + 49 tRNA(Ser), cytoplasmic + 35 tRNA(Thr), cytoplasmic + 39 tRNA(Asp), cytoplasmic + 31 s_1583 + 36 s_1591 + KLMA 70449 peptide  (cytoplasm)

17108. r_KLMA_80023_peptide_translation
   1113 ATP + 2226 H2O + 1113 GTP + 19 Val-tRNA(Val) + 34 Ile-tRNA(Ile) + 49 Leu-tRNA(Leu) + 12 Trp-tRNA(Trp) + 15 Met-tRNA(Met) + 3 Cys-tRNA(Cys) + 13 His-tRNA(His) + 28 Tyr-tRNA(Tyr) + 32 Ala-tRNA(Ala) + 22 Asn-tRNA(Asn) + 15 Gln-tRNA(Gln) + 48 Gly-tRNA(Gly) + 41 Lys-tRNA(Lys) + 29 Phe-tRNA(Phe) + 35 Pro-tRNA(Pro) + 25 Ser-tRNA(Ser) + 36 Thr-tRNA(Thr) + 39 Asp-tRNA(Asp) + 19 s_0428 + 42 s_0748 -> 2226 H+ + 1113 ADP + 2226 phosphate + 1113 GDP + 19 tRNA(Val), cytoplasmic + 34 tRNA(Ile), cytoplasmic + 49 tRNA(Leu), cytoplasmic + 12 tRNA(Trp), cytoplasmic + 15 tRNA(Met), cytoplasmic + 3 tRNA(Cys), cytoplasmic + 13 tRNA(His), cytoplasmic + 28 tRNA(Tyr), cytoplasmic + 32 tRNA(Ala), cytoplasmic + 22 tRNA(Asn), cytoplasmic + 15 tRNA(Gln), cytoplasmic + 48 tRNA(Gly), cytoplasmic + 41 tRNA(Lys), cytoplasmic + 29 tRNA(Phe), cytoplasmic + 35 tRNA(Pro), cytoplasmic + 25 tRNA(Ser), cytoplasmic + 36 tRNA(Thr), cytoplasmic + 39 tRNA(Asp), cytoplasmic + 19 s_1583 + 42 s_1591 + KLMA 80023 peptide  (cytoplasm)

17109. r_KLMA_80030_peptide_translation
   567 ATP + 1134 H2O + 567 GTP + 20 Val-tRNA(Val) + 4 Ile-tRNA(Ile) + 16 Leu-tRNA(Leu) + 9 Met-tRNA(Met) + 4 Cys-tRNA(Cys) + 6 His-tRNA(His) + 8 Tyr-tRNA(Tyr) + 32 Ala-tRNA(Ala) + 17 Asn-tRNA(Asn) + 16 Gln-tRNA(Gln) + 14 Gly-tRNA(Gly) + 31 Lys-tRNA(Lys) + 5 Phe-tRNA(Phe) + 11 Pro-tRNA(Pro) + 22 Ser-tRNA(Ser) + 11 Thr-tRNA(Thr) + 11 Asp-tRNA(Asp) + 21 s_0428 + 25 s_0748 -> 1134 H+ + 567 ADP + 1134 phosphate + 567 GDP + 20 tRNA(Val), cytoplasmic + 4 tRNA(Ile), cytoplasmic + 16 tRNA(Leu), cytoplasmic + 9 tRNA(Met), cytoplasmic + 4 tRNA(Cys), cytoplasmic + 6 tRNA(His), cytoplasmic + 8 tRNA(Tyr), cytoplasmic + 32 tRNA(Ala), cytoplasmic + 17 tRNA(Asn), cytoplasmic + 16 tRNA(Gln), cytoplasmic + 14 tRNA(Gly), cytoplasmic + 31 tRNA(Lys), cytoplasmic + 5 tRNA(Phe), cytoplasmic + 11 tRNA(Pro), cytoplasmic + 22 tRNA(Ser), cytoplasmic + 11 tRNA(Thr), cytoplasmic + 11 tRNA(Asp), cytoplasmic + 21 s_1583 + 25 s_1591 + KLMA 80030 peptide  (cytoplasm)

17110. r_KLMA_80081_peptide_translation
   407 ATP + 814 H2O + 407 GTP + 8 Val-tRNA(Val) + 6 Ile-tRNA(Ile) + 13 Leu-tRNA(Leu) + Trp-tRNA(Trp) + 10 Met-tRNA(Met) + 4 Cys-tRNA(Cys) + 3 His-tRNA(His) + 4 Tyr-tRNA(Tyr) + 18 Ala-tRNA(Ala) + 9 Asn-tRNA(Asn) + 7 Gln-tRNA(Gln) + 5 Gly-tRNA(Gly) + 23 Lys-tRNA(Lys) + 10 Phe-tRNA(Phe) + 5 Pro-tRNA(Pro) + 10 Ser-tRNA(Ser) + 5 Thr-tRNA(Thr) + 9 Asp-tRNA(Asp) + 26 s_0428 + 27 s_0748 -> 814 H+ + 407 ADP + 814 phosphate + 407 GDP + 8 tRNA(Val), cytoplasmic + 6 tRNA(Ile), cytoplasmic + 13 tRNA(Leu), cytoplasmic + tRNA(Trp), cytoplasmic + 10 tRNA(Met), cytoplasmic + 4 tRNA(Cys), cytoplasmic + 3 tRNA(His), cytoplasmic + 4 tRNA(Tyr), cytoplasmic + 18 tRNA(Ala), cytoplasmic + 9 tRNA(Asn), cytoplasmic + 7 tRNA(Gln), cytoplasmic + 5 tRNA(Gly), cytoplasmic + 23 tRNA(Lys), cytoplasmic + 10 tRNA(Phe), cytoplasmic + 5 tRNA(Pro), cytoplasmic + 10 tRNA(Ser), cytoplasmic + 5 tRNA(Thr), cytoplasmic + 9 tRNA(Asp), cytoplasmic + 26 s_1583 + 27 s_1591 + KLMA 80081 peptide  (cytoplasm)

17111. r_KLMA_80096_peptide_translation
   385 ATP + 770 H2O + 385 GTP + 27 Val-tRNA(Val) + 18 Ile-tRNA(Ile) + 10 Leu-tRNA(Leu) + 2 Met-tRNA(Met) + Cys-tRNA(Cys) + 4 His-tRNA(His) + 6 Tyr-tRNA(Tyr) + 6 Ala-tRNA(Ala) + 12 Asn-tRNA(Asn) + 8 Gln-tRNA(Gln) + 12 Gly-tRNA(Gly) + 21 Lys-tRNA(Lys) + 6 Phe-tRNA(Phe) + 4 Pro-tRNA(Pro) + 9 Ser-tRNA(Ser) + 13 Thr-tRNA(Thr) + 10 Asp-tRNA(Asp) + 11 s_0428 + 12 s_0748 -> 770 H+ + 385 ADP + 770 phosphate + 385 GDP + 27 tRNA(Val), cytoplasmic + 18 tRNA(Ile), cytoplasmic + 10 tRNA(Leu), cytoplasmic + 2 tRNA(Met), cytoplasmic + tRNA(Cys), cytoplasmic + 4 tRNA(His), cytoplasmic + 6 tRNA(Tyr), cytoplasmic + 6 tRNA(Ala), cytoplasmic + 12 tRNA(Asn), cytoplasmic + 8 tRNA(Gln), cytoplasmic + 12 tRNA(Gly), cytoplasmic + 21 tRNA(Lys), cytoplasmic + 6 tRNA(Phe), cytoplasmic + 4 tRNA(Pro), cytoplasmic + 9 tRNA(Ser), cytoplasmic + 13 tRNA(Thr), cytoplasmic + 10 tRNA(Asp), cytoplasmic + 11 s_1583 + 12 s_1591 + KLMA 80096 peptide  (cytoplasm)

17112. r_KLMA_80126_peptide_translation
   1411 ATP + 2822 H2O + 1411 GTP + 40 Val-tRNA(Val) + 44 Ile-tRNA(Ile) + 56 Leu-tRNA(Leu) + 2 Trp-tRNA(Trp) + 12 Met-tRNA(Met) + 5 Cys-tRNA(Cys) + 14 His-tRNA(His) + 31 Tyr-tRNA(Tyr) + 23 Ala-tRNA(Ala) + 33 Asn-tRNA(Asn) + 34 Gln-tRNA(Gln) + 36 Gly-tRNA(Gly) + 69 Lys-tRNA(Lys) + 36 Phe-tRNA(Phe) + 27 Pro-tRNA(Pro) + 51 Ser-tRNA(Ser) + 32 Thr-tRNA(Thr) + 50 Asp-tRNA(Asp) + 39 s_0428 + 71 s_0748 -> 2822 H+ + 1411 ADP + 2822 phosphate + 1411 GDP + 40 tRNA(Val), cytoplasmic + 44 tRNA(Ile), cytoplasmic + 56 tRNA(Leu), cytoplasmic + 2 tRNA(Trp), cytoplasmic + 12 tRNA(Met), cytoplasmic + 5 tRNA(Cys), cytoplasmic + 14 tRNA(His), cytoplasmic + 31 tRNA(Tyr), cytoplasmic + 23 tRNA(Ala), cytoplasmic + 33 tRNA(Asn), cytoplasmic + 34 tRNA(Gln), cytoplasmic + 36 tRNA(Gly), cytoplasmic + 69 tRNA(Lys), cytoplasmic + 36 tRNA(Phe), cytoplasmic + 27 tRNA(Pro), cytoplasmic + 51 tRNA(Ser), cytoplasmic + 32 tRNA(Thr), cytoplasmic + 50 tRNA(Asp), cytoplasmic + 39 s_1583 + 71 s_1591 + KLMA 80126 peptide  (cytoplasm)

17113. r_KLMA_80170_peptide_translation
   1257 ATP + 2514 H2O + 1257 GTP + 35 Val-tRNA(Val) + 29 Ile-tRNA(Ile) + 51 Leu-tRNA(Leu) + Trp-tRNA(Trp) + 11 Met-tRNA(Met) + 7 Cys-tRNA(Cys) + 8 His-tRNA(His) + 14 Tyr-tRNA(Tyr) + 57 Ala-tRNA(Ala) + 23 Asn-tRNA(Asn) + 28 Gln-tRNA(Gln) + 31 Gly-tRNA(Gly) + 64 Lys-tRNA(Lys) + 26 Phe-tRNA(Phe) + 28 Pro-tRNA(Pro) + 34 Ser-tRNA(Ser) + 29 Thr-tRNA(Thr) + 51 Asp-tRNA(Asp) + 31 s_0428 + 70 s_0748 -> 2514 H+ + 1257 ADP + 2514 phosphate + 1257 GDP + 35 tRNA(Val), cytoplasmic + 29 tRNA(Ile), cytoplasmic + 51 tRNA(Leu), cytoplasmic + tRNA(Trp), cytoplasmic + 11 tRNA(Met), cytoplasmic + 7 tRNA(Cys), cytoplasmic + 8 tRNA(His), cytoplasmic + 14 tRNA(Tyr), cytoplasmic + 57 tRNA(Ala), cytoplasmic + 23 tRNA(Asn), cytoplasmic + 28 tRNA(Gln), cytoplasmic + 31 tRNA(Gly), cytoplasmic + 64 tRNA(Lys), cytoplasmic + 26 tRNA(Phe), cytoplasmic + 28 tRNA(Pro), cytoplasmic + 34 tRNA(Ser), cytoplasmic + 29 tRNA(Thr), cytoplasmic + 51 tRNA(Asp), cytoplasmic + 31 s_1583 + 70 s_1591 + KLMA 80170 peptide  (cytoplasm)

17114. r_KLMA_80194_peptide_translation
   581 ATP + 1162 H2O + 581 GTP + 11 Val-tRNA(Val) + 10 Ile-tRNA(Ile) + 18 Leu-tRNA(Leu) + 5 Trp-tRNA(Trp) + 8 Met-tRNA(Met) + Cys-tRNA(Cys) + 4 His-tRNA(His) + 2 Tyr-tRNA(Tyr) + 17 Ala-tRNA(Ala) + 11 Asn-tRNA(Asn) + 7 Gln-tRNA(Gln) + 18 Gly-tRNA(Gly) + 68 Lys-tRNA(Lys) + 6 Phe-tRNA(Phe) + 4 Pro-tRNA(Pro) + 23 Ser-tRNA(Ser) + 15 Thr-tRNA(Thr) + 28 Asp-tRNA(Asp) + 13 s_0428 + 21 s_0748 -> 1162 H+ + 581 ADP + 1162 phosphate + 581 GDP + 11 tRNA(Val), cytoplasmic + 10 tRNA(Ile), cytoplasmic + 18 tRNA(Leu), cytoplasmic + 5 tRNA(Trp), cytoplasmic + 8 tRNA(Met), cytoplasmic + tRNA(Cys), cytoplasmic + 4 tRNA(His), cytoplasmic + 2 tRNA(Tyr), cytoplasmic + 17 tRNA(Ala), cytoplasmic + 11 tRNA(Asn), cytoplasmic + 7 tRNA(Gln), cytoplasmic + 18 tRNA(Gly), cytoplasmic + 68 tRNA(Lys), cytoplasmic + 6 tRNA(Phe), cytoplasmic + 4 tRNA(Pro), cytoplasmic + 23 tRNA(Ser), cytoplasmic + 15 tRNA(Thr), cytoplasmic + 28 tRNA(Asp), cytoplasmic + 13 s_1583 + 21 s_1591 + KLMA 80194 peptide  (cytoplasm)

17115. r_KLMA_80222_peptide_translation
   379 ATP + 758 H2O + 379 GTP + 14 Val-tRNA(Val) + 15 Ile-tRNA(Ile) + 21 Leu-tRNA(Leu) + 2 Met-tRNA(Met) + 5 His-tRNA(His) + 3 Tyr-tRNA(Tyr) + 14 Ala-tRNA(Ala) + 6 Asn-tRNA(Asn) + 13 Gln-tRNA(Gln) + 6 Gly-tRNA(Gly) + 20 Lys-tRNA(Lys) + 8 Phe-tRNA(Phe) + 9 Pro-tRNA(Pro) + 11 Ser-tRNA(Ser) + 8 Thr-tRNA(Thr) + 8 Asp-tRNA(Asp) + 13 s_0428 + 13 s_0748 -> 758 H+ + 379 ADP + 758 phosphate + 379 GDP + 14 tRNA(Val), cytoplasmic + 15 tRNA(Ile), cytoplasmic + 21 tRNA(Leu), cytoplasmic + 2 tRNA(Met), cytoplasmic + 5 tRNA(His), cytoplasmic + 3 tRNA(Tyr), cytoplasmic + 14 tRNA(Ala), cytoplasmic + 6 tRNA(Asn), cytoplasmic + 13 tRNA(Gln), cytoplasmic + 6 tRNA(Gly), cytoplasmic + 20 tRNA(Lys), cytoplasmic + 8 tRNA(Phe), cytoplasmic + 9 tRNA(Pro), cytoplasmic + 11 tRNA(Ser), cytoplasmic + 8 tRNA(Thr), cytoplasmic + 8 tRNA(Asp), cytoplasmic + 13 s_1583 + 13 s_1591 + KLMA 80222 peptide  (cytoplasm)

17116. r_KLMA_80272_peptide_translation
   1317 ATP + 2634 H2O + 1317 GTP + 37 Val-tRNA(Val) + 43 Ile-tRNA(Ile) + 74 Leu-tRNA(Leu) + 4 Trp-tRNA(Trp) + 8 Met-tRNA(Met) + 3 Cys-tRNA(Cys) + 16 His-tRNA(His) + 19 Tyr-tRNA(Tyr) + 48 Ala-tRNA(Ala) + 26 Asn-tRNA(Asn) + 26 Gln-tRNA(Gln) + 29 Gly-tRNA(Gly) + 67 Lys-tRNA(Lys) + 22 Phe-tRNA(Phe) + 16 Pro-tRNA(Pro) + 54 Ser-tRNA(Ser) + 25 Thr-tRNA(Thr) + 40 Asp-tRNA(Asp) + 31 s_0428 + 70 s_0748 -> 2634 H+ + 1317 ADP + 2634 phosphate + 1317 GDP + 37 tRNA(Val), cytoplasmic + 43 tRNA(Ile), cytoplasmic + 74 tRNA(Leu), cytoplasmic + 4 tRNA(Trp), cytoplasmic + 8 tRNA(Met), cytoplasmic + 3 tRNA(Cys), cytoplasmic + 16 tRNA(His), cytoplasmic + 19 tRNA(Tyr), cytoplasmic + 48 tRNA(Ala), cytoplasmic + 26 tRNA(Asn), cytoplasmic + 26 tRNA(Gln), cytoplasmic + 29 tRNA(Gly), cytoplasmic + 67 tRNA(Lys), cytoplasmic + 22 tRNA(Phe), cytoplasmic + 16 tRNA(Pro), cytoplasmic + 54 tRNA(Ser), cytoplasmic + 25 tRNA(Thr), cytoplasmic + 40 tRNA(Asp), cytoplasmic + 31 s_1583 + 70 s_1591 + KLMA 80272 peptide  (cytoplasm)

17117. r_KLMA_80354_peptide_translation
   413 ATP + 826 H2O + 413 GTP + 15 Val-tRNA(Val) + 13 Ile-tRNA(Ile) + 21 Leu-tRNA(Leu) + Trp-tRNA(Trp) + 4 Met-tRNA(Met) + 4 Cys-tRNA(Cys) + 2 His-tRNA(His) + 8 Tyr-tRNA(Tyr) + 14 Ala-tRNA(Ala) + 7 Asn-tRNA(Asn) + 5 Gln-tRNA(Gln) + 19 Gly-tRNA(Gly) + 14 Lys-tRNA(Lys) + 12 Phe-tRNA(Phe) + 7 Pro-tRNA(Pro) + 16 Ser-tRNA(Ser) + 11 Thr-tRNA(Thr) + 14 Asp-tRNA(Asp) + 7 s_0428 + 12 s_0748 -> 826 H+ + 413 ADP + 826 phosphate + 413 GDP + 15 tRNA(Val), cytoplasmic + 13 tRNA(Ile), cytoplasmic + 21 tRNA(Leu), cytoplasmic + tRNA(Trp), cytoplasmic + 4 tRNA(Met), cytoplasmic + 4 tRNA(Cys), cytoplasmic + 2 tRNA(His), cytoplasmic + 8 tRNA(Tyr), cytoplasmic + 14 tRNA(Ala), cytoplasmic + 7 tRNA(Asn), cytoplasmic + 5 tRNA(Gln), cytoplasmic + 19 tRNA(Gly), cytoplasmic + 14 tRNA(Lys), cytoplasmic + 12 tRNA(Phe), cytoplasmic + 7 tRNA(Pro), cytoplasmic + 16 tRNA(Ser), cytoplasmic + 11 tRNA(Thr), cytoplasmic + 14 tRNA(Asp), cytoplasmic + 7 s_1583 + 12 s_1591 + KLMA 80354 peptide  (cytoplasm)

17118. r_KLMA_80365_peptide_translation
   427 ATP + 854 H2O + 427 GTP + 8 Val-tRNA(Val) + 10 Ile-tRNA(Ile) + 10 Leu-tRNA(Leu) + 3 Trp-tRNA(Trp) + 3 Met-tRNA(Met) + Cys-tRNA(Cys) + 5 His-tRNA(His) + 6 Tyr-tRNA(Tyr) + 27 Ala-tRNA(Ala) + 11 Asn-tRNA(Asn) + 7 Gln-tRNA(Gln) + 17 Gly-tRNA(Gly) + 23 Lys-tRNA(Lys) + 7 Phe-tRNA(Phe) + 3 Pro-tRNA(Pro) + 13 Ser-tRNA(Ser) + 18 Thr-tRNA(Thr) + 3 Asp-tRNA(Asp) + 23 s_0428 + 15 s_0748 -> 854 H+ + 427 ADP + 854 phosphate + 427 GDP + 8 tRNA(Val), cytoplasmic + 10 tRNA(Ile), cytoplasmic + 10 tRNA(Leu), cytoplasmic + 3 tRNA(Trp), cytoplasmic + 3 tRNA(Met), cytoplasmic + tRNA(Cys), cytoplasmic + 5 tRNA(His), cytoplasmic + 6 tRNA(Tyr), cytoplasmic + 27 tRNA(Ala), cytoplasmic + 11 tRNA(Asn), cytoplasmic + 7 tRNA(Gln), cytoplasmic + 17 tRNA(Gly), cytoplasmic + 23 tRNA(Lys), cytoplasmic + 7 tRNA(Phe), cytoplasmic + 3 tRNA(Pro), cytoplasmic + 13 tRNA(Ser), cytoplasmic + 18 tRNA(Thr), cytoplasmic + 3 tRNA(Asp), cytoplasmic + 23 s_1583 + 15 s_1591 + KLMA 80365 peptide  (cytoplasm)

17119. r_KLMA_80399_peptide_translation
   1279 ATP + 2558 H2O + 1279 GTP + 27 Val-tRNA(Val) + 29 Ile-tRNA(Ile) + 33 Leu-tRNA(Leu) + 2 Trp-tRNA(Trp) + 11 Met-tRNA(Met) + 3 Cys-tRNA(Cys) + 8 His-tRNA(His) + 17 Tyr-tRNA(Tyr) + 30 Ala-tRNA(Ala) + 23 Asn-tRNA(Asn) + 17 Gln-tRNA(Gln) + 17 Gly-tRNA(Gly) + 99 Lys-tRNA(Lys) + 25 Phe-tRNA(Phe) + 23 Pro-tRNA(Pro) + 61 Ser-tRNA(Ser) + 30 Thr-tRNA(Thr) + 74 Asp-tRNA(Asp) + 29 s_0428 + 81 s_0748 -> 2558 H+ + 1279 ADP + 2558 phosphate + 1279 GDP + 27 tRNA(Val), cytoplasmic + 29 tRNA(Ile), cytoplasmic + 33 tRNA(Leu), cytoplasmic + 2 tRNA(Trp), cytoplasmic + 11 tRNA(Met), cytoplasmic + 3 tRNA(Cys), cytoplasmic + 8 tRNA(His), cytoplasmic + 17 tRNA(Tyr), cytoplasmic + 30 tRNA(Ala), cytoplasmic + 23 tRNA(Asn), cytoplasmic + 17 tRNA(Gln), cytoplasmic + 17 tRNA(Gly), cytoplasmic + 99 tRNA(Lys), cytoplasmic + 25 tRNA(Phe), cytoplasmic + 23 tRNA(Pro), cytoplasmic + 61 tRNA(Ser), cytoplasmic + 30 tRNA(Thr), cytoplasmic + 74 tRNA(Asp), cytoplasmic + 29 s_1583 + 81 s_1591 + KLMA 80399 peptide  (cytoplasm)

17120. r_KLMA_80401_peptide_translation
   867 ATP + 1734 H2O + 867 GTP + 29 Val-tRNA(Val) + 23 Ile-tRNA(Ile) + 47 Leu-tRNA(Leu) + Trp-tRNA(Trp) + 14 Met-tRNA(Met) + Cys-tRNA(Cys) + 3 His-tRNA(His) + 6 Tyr-tRNA(Tyr) + 38 Ala-tRNA(Ala) + 21 Asn-tRNA(Asn) + 23 Gln-tRNA(Gln) + 24 Gly-tRNA(Gly) + 34 Lys-tRNA(Lys) + 15 Phe-tRNA(Phe) + 15 Pro-tRNA(Pro) + 26 Ser-tRNA(Ser) + 21 Thr-tRNA(Thr) + 37 Asp-tRNA(Asp) + 21 s_0428 + 34 s_0748 -> 1734 H+ + 867 ADP + 1734 phosphate + 867 GDP + 29 tRNA(Val), cytoplasmic + 23 tRNA(Ile), cytoplasmic + 47 tRNA(Leu), cytoplasmic + tRNA(Trp), cytoplasmic + 14 tRNA(Met), cytoplasmic + tRNA(Cys), cytoplasmic + 3 tRNA(His), cytoplasmic + 6 tRNA(Tyr), cytoplasmic + 38 tRNA(Ala), cytoplasmic + 21 tRNA(Asn), cytoplasmic + 23 tRNA(Gln), cytoplasmic + 24 tRNA(Gly), cytoplasmic + 34 tRNA(Lys), cytoplasmic + 15 tRNA(Phe), cytoplasmic + 15 tRNA(Pro), cytoplasmic + 26 tRNA(Ser), cytoplasmic + 21 tRNA(Thr), cytoplasmic + 37 tRNA(Asp), cytoplasmic + 21 s_1583 + 34 s_1591 + KLMA 80401 peptide  (cytoplasm)

17121. r_KLMA_80402_peptide_translation
   171 ATP + 342 H2O + 171 GTP + 3 Val-tRNA(Val) + 2 Ile-tRNA(Ile) + 6 Leu-tRNA(Leu) + 3 Trp-tRNA(Trp) + 3 Met-tRNA(Met) + His-tRNA(His) + 2 Tyr-tRNA(Tyr) + 3 Ala-tRNA(Ala) + 4 Asn-tRNA(Asn) + 3 Gln-tRNA(Gln) + Gly-tRNA(Gly) + 7 Lys-tRNA(Lys) + 3 Phe-tRNA(Phe) + 4 Pro-tRNA(Pro) + 9 Ser-tRNA(Ser) + 5 Thr-tRNA(Thr) + 12 Asp-tRNA(Asp) + 2 s_0428 + 12 s_0748 -> 342 H+ + 171 ADP + 342 phosphate + 171 GDP + 3 tRNA(Val), cytoplasmic + 2 tRNA(Ile), cytoplasmic + 6 tRNA(Leu), cytoplasmic + 3 tRNA(Trp), cytoplasmic + 3 tRNA(Met), cytoplasmic + tRNA(His), cytoplasmic + 2 tRNA(Tyr), cytoplasmic + 3 tRNA(Ala), cytoplasmic + 4 tRNA(Asn), cytoplasmic + 3 tRNA(Gln), cytoplasmic + tRNA(Gly), cytoplasmic + 7 tRNA(Lys), cytoplasmic + 3 tRNA(Phe), cytoplasmic + 4 tRNA(Pro), cytoplasmic + 9 tRNA(Ser), cytoplasmic + 5 tRNA(Thr), cytoplasmic + 12 tRNA(Asp), cytoplasmic + 2 s_1583 + 12 s_1591 + KLMA 80402 peptide  (cytoplasm)

17122. r_KLMA_80413_peptide_translation
   513 ATP + 1026 H2O + 513 GTP + 18 Val-tRNA(Val) + 13 Ile-tRNA(Ile) + 23 Leu-tRNA(Leu) + 2 Trp-tRNA(Trp) + 4 Met-tRNA(Met) + Cys-tRNA(Cys) + 2 His-tRNA(His) + 8 Tyr-tRNA(Tyr) + 35 Ala-tRNA(Ala) + 11 Asn-tRNA(Asn) + 10 Gln-tRNA(Gln) + 11 Gly-tRNA(Gly) + 37 Lys-tRNA(Lys) + 4 Phe-tRNA(Phe) + 15 Pro-tRNA(Pro) + 14 Ser-tRNA(Ser) + 13 Thr-tRNA(Thr) + 4 Asp-tRNA(Asp) + 12 s_0428 + 19 s_0748 -> 1026 H+ + 513 ADP + 1026 phosphate + 513 GDP + 18 tRNA(Val), cytoplasmic + 13 tRNA(Ile), cytoplasmic + 23 tRNA(Leu), cytoplasmic + 2 tRNA(Trp), cytoplasmic + 4 tRNA(Met), cytoplasmic + tRNA(Cys), cytoplasmic + 2 tRNA(His), cytoplasmic + 8 tRNA(Tyr), cytoplasmic + 35 tRNA(Ala), cytoplasmic + 11 tRNA(Asn), cytoplasmic + 10 tRNA(Gln), cytoplasmic + 11 tRNA(Gly), cytoplasmic + 37 tRNA(Lys), cytoplasmic + 4 tRNA(Phe), cytoplasmic + 15 tRNA(Pro), cytoplasmic + 14 tRNA(Ser), cytoplasmic + 13 tRNA(Thr), cytoplasmic + 4 tRNA(Asp), cytoplasmic + 12 s_1583 + 19 s_1591 + KLMA 80413 peptide  (cytoplasm)

17123. SOD signal peptide recognition
   SOD_peptide -> SOD_translocate_1  (cytoplasm)

17124. SOD signal peptide recognition
   SOD_translocate_1 -> SOD_translocate_2  (cytoplasm)

17125. Biding of SOD-SRPC-SRC to the translocator SEC61C SRCPC and SRC dissociation
   2 H2O + 2 GTP + SOD_translocate_2 -> H+ + 2 phosphate + 2 GDP + SOD_translocate_3  (cytoplasm)

17126. Biding of SOD-SRPC-SRC to the translocator SEC61C alternative SRCPC and SRC dissociation
   2 H2O + 2 GTP + SOD_translocate_2 -> H+ + 2 phosphate + 2 GDP + SOD_translocate_3  (cytoplasm)

17127. r_SOD_peptide_translation
   313 ATP + 626 H2O + 313 GTP + 11 Val-tRNA(Val) + 10 Ile-tRNA(Ile) + 9 Leu-tRNA(Leu) + Trp-tRNA(Trp) + 2 Met-tRNA(Met) + 2 Cys-tRNA(Cys) + 8 His-tRNA(His) + 13 Ala-tRNA(Ala) + 11 Asn-tRNA(Asn) + 5 Gln-tRNA(Gln) + 22 Gly-tRNA(Gly) + 8 Lys-tRNA(Lys) + 5 Phe-tRNA(Phe) + 5 Pro-tRNA(Pro) + 11 Ser-tRNA(Ser) + 9 Thr-tRNA(Thr) + 11 Asp-tRNA(Asp) + 5 s_0428 + 8 s_0748 -> 626 H+ + 313 ADP + 626 phosphate + 313 GDP + 11 tRNA(Val), cytoplasmic + 10 tRNA(Ile), cytoplasmic + 9 tRNA(Leu), cytoplasmic + tRNA(Trp), cytoplasmic + 2 tRNA(Met), cytoplasmic + 2 tRNA(Cys), cytoplasmic + 8 tRNA(His), cytoplasmic + 13 tRNA(Ala), cytoplasmic + 11 tRNA(Asn), cytoplasmic + 5 tRNA(Gln), cytoplasmic + 22 tRNA(Gly), cytoplasmic + 8 tRNA(Lys), cytoplasmic + 5 tRNA(Phe), cytoplasmic + 5 tRNA(Pro), cytoplasmic + 11 tRNA(Ser), cytoplasmic + 9 tRNA(Thr), cytoplasmic + 11 tRNA(Asp), cytoplasmic + 5 s_1583 + 8 s_1591 + SOD_peptide  (cytoplasm)